Path2Models BMID000000142795: Lipoic acid metabolism
Organism: Candidatus Kinetoplastibacterium crithidii TCC036E
2 reactions and 1 gene.
The model assigns no subsystems; reactions are grouped by the KEGG pathway of their KEGG reaction, so a group may be only a fragment of its pathway. Arrows are two-way because the pipeline did not curate directions.

1. R07771, EC 2.7.7.63
   AMP + a [lipoyl-carrier protein] N6-lipoyl-L-lysine <-> lipoyl-AMP(1-) + apoprotein  (intracellular)
   Genes: CDEE_0607
   KEGG R07771

2. ATP:lipoate adenylyltransferase, EC 2.7.7.63
   H(+) + lipoate + ATP <-> diphosphate(3-) + lipoyl-AMP(1-)  (intracellular)
   Genes: CDEE_0607
   KEGG R07770